One subsystem of Lactobacillus paracasei subsp. paracasei Lpp41 (Tjmoutinho/Lactobacillus), a genome-scale metabolic model of Lacticaseibacillus paracasei subsp. paracasei Lpp41: 3 reactions and 2 genes.
The model file names no subsystems; reactions are grouped by the subsystem or pathway that their identifiers have in BiGG, VMH, KEGG or MetaCyc, so a group may be only a fragment of its pathway.

reaction | equation | compartment | EC | gene rule | PMID
glutamate racemase | L-Glutamate <-> D-Glutamate | cytosol | 5.1.1.3 | 1256208_._3_._peg_._1305 | -
UDP-N-acetylmuramoyl-L-alanine:D-glutamate ligase(ADP-forming) | ATP + D-Glutamate + UDP-N-acetylmuramoyl-L-alanine -> ADP + Phosphate + H+ + UDP-N-acetylmuramoyl-L-alanyl-D-glutamate | cytosol | 6.3.2.9 | 1256208_._3_._peg_._2608 | -
UDP-N-acetylmuramate:L-alanine ligase (ADP-forming) | ATP + L-Alanine + UDP-MurNAc -> ADP + Phosphate + H+ + UDP-N-acetylmuramoyl-L-alanine | cytosol | 6.3.2.8 | - | -

Subsystem: D-Glutamine and D-glutamate metabolism